3-hydroxypropanoate/4-hydroxybutanate cycle in an organism or community that the file does not name
Subsystem of UTI89 (AuReMe/MeneVal), a genome-scale metabolic model of an organism or community that the file does not name. It holds 8 reactions and 17 genes.

reaction | equation | compartment | EC | gene rule | PMID
ACETYL-COA-ACETYLTRANSFER-RXN: acetyl-CoA acetyltransferase | 2 acetyl-CoA <=> CoA + acetoacetyl-CoA | cytosol | - | (UTI89_C4430) or (UTI89_C3247) or (UTI89_C2626) or (UTI89_C2506) | -
RXN-11662: putative enzyme | (S)-3-hydroxybutanoyl-CoA + NAD+ <=> acetoacetyl-CoA + NADH + H+ | cytosol | - | (UTI89_C2625) or (UTI89_C4431) or (UTI89_C2220) | -
METHYLMALONYL-COA-MUT-RXN: putative conserved protein | (R)-methylmalonyl-CoA <=> succinyl-CoA | cytosol | - | UTI89_C3303 | -
RXN-11667: (S)-3-hydroxybutanoyl-CoA dehydrogenase | (S)-3-hydroxybutanoyl-CoA <=> H2O + crotonyl-CoA | cytosol | - | (UTI89_C2625) or (UTI89_C4622) | -
RXN-8974: 3-hydroxypropionate dehydrogenase (NADP+) | 3-oxopropanoate + NADPH + H+ => 3-hydroxypropanoate + NADP+ | cytosol | - | UTI89_C1071 | -
RXN0-5224: carnitine operon protein CaiE | hydrogencarbonate + H+ <=> CO2 + H2O | cytosol | - | (UTI89_C0139) or (UTI89_C0041) or (UTI89_C1400) | -
BIOTIN-CARBOXYL-RXN: acetyl CoA carboxylase, biotin carboxylase subunit | a [biotin carboxyl-carrier-protein dimer]-N6-biotinyl-L-lysine + hydrogencarbonate + ATP => phosphate + a [carboxyl-carrier protein dimer]-N6-carboxybiotinyl-L-lysine + ADP + H+ | cytosol | - | UTI89_C3689 | -
RXN0-5055: acetyl-coenzyme A carboxylase carboxyl transferase subunit beta | acetyl-CoA + a [carboxyl-carrier protein dimer]-N6-carboxybiotinyl-L-lysine => malonyl-CoA + a [biotin carboxyl-carrier-protein dimer]-N6-biotinyl-L-lysine | cytosol | - | (UTI89_C2604) or (UTI89_C2601) or (UTI89_C0200) or (UTI89_C3689) | -